One subsystem of AGORA2 Enterococcus faecium 9830091 5, a genome-scale metabolic model of Enterococcus faecium 9830091 5, version 2.01: 12 reactions and 18 genes.

reaction | equation | compartment | EC | gene rule | PMID
S-adenosylhomocysteine nucleosidase reversible | S-Adenosyl-L-homocysteine + H2O <-> Adenine + S-Ribosyl-L-homocysteine | cytosol | 3.2.2.9 | SGG_RS15015 and SGG_RS15015 | -
S-ribosylhomocysteine cleavage enzyme | S-Ribosyl-L-homocysteine -> 4,5-dihydroxy-2,3-pentanedione + L-homocysteine | cytosol | 4.4.1.21 | SGG_RS15310 | -
Cystathionine Beta-Synthase | L-homocysteine + L-serine -> L-cystathionine + H2O | cytosol | 4.2.1.22 | 1157433.3.1153_5.peg or 1157433.3.2470_8.peg | -
Cystathionine G-Lyase | L-cystathionine + H2O -> 2-Oxobutanoate + L-cysteine + Ammonium | cytosol | 4.4.1.1 | SGG_RS15305 | -
Cysteine Desulfhydrase | L-cysteine + H2O -> Hydrogen sulfide + Ammonium + Pyruvate | cytosol | 4.4.1.1 | SGG_RS15305 or SGG_RS12965 | -
cysteine synthase | O-Acetyl-L-serine + Hydrogen sulfide -> Acetate + L-cysteine + H+ | cytosol | 2.5.1.47 | 1157433.3.1153_5.peg or 1157433.3.2470_8.peg | -
cysteine synthase (Thiosulfate) | O-Acetyl-L-serine + Reduced thioredoxin + thiosulfate(2-) <-> Acetate + L-cysteine + H+ + Sulfite + Oxidized thioredoxin | cytosol | 2.5.1.47 | SGG_RS08865 | -
L-methionine-S-oxide reductase, reversible | L-Methionine Sulfoxide + Reduced thioredoxin <-> H2O + L-methionine + Oxidized thioredoxin | cytosol | 1.8.4.13, 1.8.4.14 | SGG_RS05645 or SGG_RS09760 or SGG_RS04740 | -
Methionine Adenosyltransferase | ATP + H2O + L-methionine -> S-Adenosyl-L-methionine + phosphate + Diphosphate | cytosol | 2.5.1.6 | SGG_RS06285 | -
5 methyltetrahydropteroyltriglutamate homocysteine S methyltransferase | 5 Methyltetrahydropteroyltri L glutamate + L-homocysteine -> L-methionine + Tetrahydropteroyltri L glutamate | cytosol | 2.1.1.14 | 1157433.3.2252_20.peg or 1157433.3.851_20.peg | -
Serine acetyltransferase (EC 2.3.1.30) | Acetyl-CoA + L-serine -> O-Acetyl-L-serine + CoA | cytosol | 2.3.1.30 | 1157433.3.2463_3.peg or 1157433.3.511_2.peg or 1157433.3.532_1.peg | -
L-Serine Ammonia-Lyase Ec:4.3.1.17 | L-serine -> Ammonium + Pyruvate | cytosol | 4.3.1.17 | SGG_RS12005 and SGG_RS12010 | -

Subsystem: Methionine and cysteine metabolism